1262913.0 (lanl/friendlyNets): Histidine metabolism
Organism: Parabacteroides sp. CAG:409
11 reactions and 10 genes.
The model file names no subsystems; reactions are grouped by the subsystem or pathway that their identifiers have in BiGG, VMH, KEGG or MetaCyc, so a group may be only a fragment of its pathway.

reaction | equation | compartment | EC | gene rule | PMID
rxn02320_c0: 5-Amino-2-oxopentanoate:2-oxoglutarate aminotransferase | 2-Oxoglutarate + L-histidinol-phosphate <=> imidazole acetol-phosphate + L-Glutamate | cytosol | 2.6.1.9 | CDE60363.1 | -
rxn00789_c0: 1-(5-phospho-D-ribosyl)-ATP:diphosphate phospho-alpha-D-ribosyl-transferase | ATP + PRPP => Phosphoribosyl-ATP + PPi + H+ | cytosol | 2.4.2.17 | CDE60365.1 | -
rxn02834_c0: Phosphoribosyl-ATP pyrophosphohydrolase | H2O + Phosphoribosyl-ATP => PPi + 2 H+ + Phosphoribosyl-AMP | cytosol | 3.6.1.31 | CDE61155.1 | -
rxn02835_c0: 1-(5-phospho-D-ribosyl)-AMP 1,6-hydrolase | Phosphoribosyl-AMP + H2O <=> phosphoribosylformiminoaicar-phosphate | cytosol | 3.5.4.19 | CDE61155.1 | -
rxn03175_c0: N-(5'-Phospho-D-ribosylformimino)-5-amino-1- (5''-phospho-D-ribosyl)-4-imidazolecarboxamide ketol-isomerase | H+ + phosphoribosylformiminoaicar-phosphate <=> phosphoribulosylformimino-AICAR-phosphate | cytosol | 5.3.1.16 | CDE61159.1 | -
rxn03135_c0: Imidazole-glycerol-3-phosphate synthase | L-Glutamine + phosphoribulosylformimino-AICAR-phosphate => D-erythro-imidazol-glycerol-phosphate + AICAR + L-Glutamate + 2 H+ | cytosol | 2.4.2.-, 4.1.3.-, 4.3.2.10 | CDE61162.1 or CDE61157.1 | -
rxn02473_c0: D-erythro-1-(Imidazol-4-yl)glycerol 3-phosphate hydro-lyase | D-erythro-imidazol-glycerol-phosphate => H2O + imidazole acetol-phosphate | cytosol | 4.2.1.19 | CDE60362.1 | -
rxn02160_c0: L-Histidinol-phosphate phosphohydrolase | H2O + L-histidinol-phosphate => L-Histidinol + Phosphate | cytosol | 3.1.3.15 | CDE61101.1 or CDE60362.1 | -
rxn02159_c0: L-Histidinol:NAD+ oxidoreductase | NAD + L-Histidinol <=> L-Histidinal + NADH + H+ | cytosol | 1.1.1.23 | CDE60364.1 | -
rxn00863_c0: L-Histidinal:NAD+ oxidoreductase | H2O + NAD + L-Histidinal => L-Histidine + NADH + 2 H+ | cytosol | 1.1.1.23 | CDE60364.1 | -
rxn02853_c0: Imidazole acetaldehyde:NAD+ oxidoreductase | Imidazole acetaldehyde + H2O + NAD => 4-Imidazoleacetate + NADH + 2 H+ | cytosol | 1.2.1.3 | CDE63287.1 | -

Genes: CDE60363.1, CDE60365.1, CDE61101.1, CDE60362.1, CDE60364.1, CDE61155.1, CDE61159.1, CDE61162.1, CDE61157.1, CDE63287.1